Organism: Mus musculus
Category: Metabolic

Description
A triglyceride (TG, triacylglycerol, TAG, or triacylglyceride) is an ester derived from glycerol and three fatty acids. Triglycerides are the main constituents of body fat in humans and other animals, as well as vegetable fat. They are also present in the blood to enable the bidirectional transference of adipose fat and blood glucose from the liver, and are a major component of human skin oils (Wikipedia). De novo biosynthesis of triglycerides is also known as the phosphatidic acid pathway, and it is mainly associated with the liver and adipose tissue. All membrane-localized enzymes are coloured dark green in the image. First, dihydroxyacetone phosphate (or glycerone phosphate) from glycolysis is used by the cytosolic enzyme glycerol-3-phosphate dehydrogenase [NAD(+)] to synthesize sn-glycerol 3-phosphate. Second, the mitochondrial outer membrane enzyme glycerol-3-phosphate acyltransferase esterifies an acyl-group to the sn-1 position of sn-glycerol 3-phosphate to form 1-acyl-sn-glycerol 3-phosphate (lysophosphatidic acid or LPA). The next three steps are localized to the endoplasmic reticulum membrane. The enzyme 1-acyl-sn-glycerol-3-phosphate acyltransferase converts LPA into phosphatidic acid (1,2-diacyl-sn-glycerol 3-phosphate) by esterifying an acyl-group to the sn-2 position of the glycerol backbone. Next, magnesium-dependent phosphatidate phosphatase catalyzes the conversion of phosphatidic acid into diacylglycerol. Last, the enzyme diacylglycerol O-acyltransferase synthesizes triacylglycerol from diacylglycerol and a fatty acyl-CoA.

Steps
1. NADH + Dihydroxyacetone phosphate + Hydrogen Ion => NAD + Glycerol 3-phosphate; enzyme: Glycerol-3-phosphate dehydrogenase [NAD(+)], cytoplasmic (Gpd1)
2. Pentadecanoyl-CoA + Glycerol 3-phosphate => Coenzyme A + LPA(15:0/0:0); enzyme: Glycerol-3-phosphate acyltransferase 1, mitochondrial (Gpam)
3. Transport: LPA(15:0/0:0) [Mitochondrial Outer Membrane] => LPA(15:0/0:0) [Endoplasmic Reticulum Membrane]
4. Gondoyl-CoA + LPA(15:0/0:0) => Coenzyme A + PA(15:0/20:1(11Z)); enzyme: 1-acyl-sn-glycerol-3-phosphate acyltransferase beta (Agpat2)
5. Water + PA(15:0/20:1(11Z)) => DG(15:0/20:1(11Z)/0:0) + Phosphate; enzyme: Phosphatidate phosphatase LPIN1 (Lpin1)
6. DG(15:0/20:1(11Z)/0:0) + Dihomo-gamma-Linolenoyl-CoA => Coenzyme A + TG(15:0/20:1(11Z)/20:3(8Z,11Z,14Z)); enzyme: Diacylglycerol O-acyltransferase 1 (Dgat1)

Linked pathways
Glycolysis via Dihydroxyacetone phosphate

Proteins
Diacylglycerol O-acyltransferase 1 (Dgat1, Q9Z2A7); Glycerol-3-phosphate acyltransferase 1, mitochondrial (Gpam, Q61586); Phosphatidate phosphatase LPIN1 (Lpin1, Q91ZP3); 1-acyl-sn-glycerol-3-phosphate acyltransferase beta (Agpat2, Q8K3K7); Glycerol-3-phosphate dehydrogenase [NAD(+)], cytoplasmic (Gpd1, P13707)

Metabolites
Coenzyme A; DG(15:0/20:1(11Z)/0:0); Dihomo-gamma-Linolenoyl-CoA; Dihydroxyacetone phosphate; Glycerol 3-phosphate; Gondoyl-CoA; Hydrogen Ion; LPA(15:0/0:0); NAD; NADH; PA(15:0/20:1(11Z)); Pentadecanoyl-CoA; Phosphate; TG(15:0/20:1(11Z)/20:3(8Z,11Z,14Z)); Water

Pathway: De Novo Triacylglycerol Biosynthesis TG(15:0/20:1(11Z)/20:3(8Z,11Z,14Z)) (SMP0064989, PW065999)